Biosynthesis of secondary metabolites - Mycobacterium marseillense (part 1 of 3)
KEGG pathway mmal01110
Organism: Mycobacterium marseillense (Prokaryotes > Bacteria > Actinomycetota > Mycobacterium)
Derived from the reference map by orthology, which does not show that the pathway is active here.
Class: Pathway map

[Valine/isoleucine biosynthesis, pyruvate => valine / 2-oxobutanoate => isoleucine (module M00019, complete in this genome)]
(1) Pyruvate <=> (S)-2-Acetolactate. (S)-2-Acetolactate + CO2 <=> 2 Pyruvate (R00226, EC 2.2.1.6). Catalysed by acetolactate synthase I/II/III large subunit: CKJ54_02710, CKJ54_17160, CKJ54_17395, CKJ54_23100, CKJ54_24020; acetolactate synthase I/III small subunit: CKJ54_17390.
(2) (S)-2-Acetolactate <=> 3-Hydroxy-3-methyl-2-oxobutanoic acid (R05071, EC 1.1.1.86). Catalysed by ketol-acid reductoisomerase: CKJ54_17385.
(3) 3-Hydroxy-3-methyl-2-oxobutanoic acid <=> (R)-2,3-Dihydroxy-3-methylbutanoate. (R)-2,3-Dihydroxy-3-methylbutanoate + NADP+ <=> 3-Hydroxy-3-methyl-2-oxobutanoic acid + NADPH + H+ (R04440, EC 1.1.1.86). Catalysed by ketol-acid reductoisomerase: CKJ54_17385.
- Alternative to steps 2-3: (S)-2-Acetolactate => (R)-2,3-Dihydroxy-3-methylbutanoate. (R)-2,3-Dihydroxy-3-methylbutanoate + NADP+ <=> (S)-2-Acetolactate + NADPH + H+ (R04439, EC 1.1.1.86). Catalysed by ketol-acid reductoisomerase: CKJ54_17385.
(4) (R)-2,3-Dihydroxy-3-methylbutanoate <=> 3-Methyl-2-oxobutanoic acid. (R)-2,3-Dihydroxy-3-methylbutanoate <=> 3-Methyl-2-oxobutanoic acid + H2O (R04441, EC 4.2.1.9). Catalysed by dihydroxy-acid dehydratase: ilvD (CKJ54_23370).
(5) 3-Methyl-2-oxobutanoic acid <=> L-Valine. L-Valine + 2-Oxoglutarate <=> 3-Methyl-2-oxobutanoic acid + L-Glutamate (R01214, EC 2.6.1.42). Catalysed by branched-chain amino acid aminotransferase: CKJ54_10010.
(6) New starting compound: 2-Oxobutanoate <=> (S)-2-Aceto-2-hydroxybutanoate. Pyruvate + 2-Oxobutanoate <=> (S)-2-Aceto-2-hydroxybutanoate + CO2 (R08648, EC 2.2.1.6). Catalysed by acetolactate synthase I/II/III large subunit: CKJ54_02710, CKJ54_17160, CKJ54_17395, CKJ54_23100, CKJ54_24020; acetolactate synthase I/III small subunit: CKJ54_17390.
(7) (S)-2-Aceto-2-hydroxybutanoate <=> (R)-3-Hydroxy-3-methyl-2-oxopentanoate (R05069, EC 1.1.1.86). Catalysed by ketol-acid reductoisomerase: CKJ54_17385.
(8) (R)-3-Hydroxy-3-methyl-2-oxopentanoate <=> (R)-2,3-Dihydroxy-3-methylpentanoate. (R)-2,3-Dihydroxy-3-methylpentanoate + NADP+ <=> (R)-3-Hydroxy-3-methyl-2-oxopentanoate + NADPH + H+ (R05068, EC 1.1.1.86). Catalysed by ketol-acid reductoisomerase: CKJ54_17385.
(9) (R)-2,3-Dihydroxy-3-methylpentanoate <=> (S)-3-Methyl-2-oxopentanoic acid. (R)-2,3-Dihydroxy-3-methylpentanoate <=> (S)-3-Methyl-2-oxopentanoic acid + H2O (R05070, EC 4.2.1.9). Catalysed by dihydroxy-acid dehydratase: ilvD.
(10) (S)-3-Methyl-2-oxopentanoic acid <=> L-Isoleucine. L-Isoleucine + 2-Oxoglutarate <=> (S)-3-Methyl-2-oxopentanoic acid + L-Glutamate (R02199, EC 2.6.1.42). Catalysed by branched-chain amino acid aminotransferase: CKJ54_10010.

[Histidine biosynthesis, PRPP => histidine (module M00026, complete in this genome)]
(1) 5-Phospho-alpha-D-ribose 1-diphosphate <=> 1-(5-Phospho-D-ribosyl)-ATP. 1-(5-Phospho-D-ribosyl)-ATP + Diphosphate <=> ATP + 5-Phospho-alpha-D-ribose 1-diphosphate (R01071, EC 2.4.2.17). Catalysed by ATP phosphoribosyltransferase: CKJ54_10840.
(2) 1-(5-Phospho-D-ribosyl)-ATP <=> Phosphoribosyl-AMP. 1-(5-Phospho-D-ribosyl)-ATP + H2O <=> Phosphoribosyl-AMP + Diphosphate (R04035, EC 3.6.1.31). Catalysed by phosphoribosyl-ATP pyrophosphohydrolase: CKJ54_10835.
(3) Phosphoribosyl-AMP <=> 5-(5-Phospho-D-ribosylaminoformimino)-1-(5-phosphoribosyl)-imidazole-4-carboxamide. Phosphoribosyl-AMP + H2O <=> 5-(5-Phospho-D-ribosylaminoformimino)-1-(5-phosphoribosyl)-imidazole-4-carboxamide (R04037, EC 3.5.4.19). Catalysed by phosphoribosyl-AMP cyclohydrolase: CKJ54_13840.
(4) 5-(5-Phospho-D-ribosylaminoformimino)-1-(5-phosphoribosyl)-imidazole-4-carboxamide <=> N-(5'-Phospho-D-1'-ribulosylformimino)-5-amino-1-(5''-phospho-D-ribosyl)-4-imidazolecarboxamide (R04640, EC 5.3.1.16). Catalysed by phosphoribosyl isomerase A: CKJ54_13855.
(5) N-(5'-Phospho-D-1'-ribulosylformimino)-5-amino-1-(5''-phospho-D-ribosyl)-4-imidazolecarboxamide <=> D-erythro-1-(Imidazol-4-yl)glycerol 3-phosphate. N-(5'-Phospho-D-1'-ribulosylformimino)-5-amino-1-(5''-phospho-D-ribosyl)-4-imidazolecarboxamide + L-Glutamine <=> D-erythro-1-(Imidazol-4-yl)glycerol 3-phosphate + 1-(5'-Phosphoribosyl)-5-amino-4-imidazolecarboxamide + L-Glutamate (R04558, EC 4.3.2.10). Catalysed by imidazole glycerol-phosphate synthase subunit HisF: CKJ54_13845; imidazole glycerol-phosphate synthase subunit HisH: hisH (CKJ54_13860).
(6) D-erythro-1-(Imidazol-4-yl)glycerol 3-phosphate <=> 3-(Imidazol-4-yl)-2-oxopropyl phosphate. D-erythro-1-(Imidazol-4-yl)glycerol 3-phosphate <=> 3-(Imidazol-4-yl)-2-oxopropyl phosphate + H2O (R03457, EC 4.2.1.19). Catalysed by imidazoleglycerol-phosphate dehydratase: CKJ54_13865.
(7) 3-(Imidazol-4-yl)-2-oxopropyl phosphate <=> L-Histidinol phosphate. L-Histidinol phosphate + 2-Oxoglutarate <=> 3-(Imidazol-4-yl)-2-oxopropyl phosphate + L-Glutamate (R03243, EC 2.6.1.9). Catalysed by histidinol-phosphate aminotransferase: CKJ54_01200, CKJ54_09825, CKJ54_13870.
(8) L-Histidinol phosphate <=> L-Histidinol. L-Histidinol phosphate + H2O <=> L-Histidinol + Orthophosphate (R03013, EC 3.1.3.15). Catalysed by histidinol-phosphatase: hisN (CKJ54_18365).
(9) L-Histidinol <=> L-Histidinal. L-Histidinol + NAD+ <=> L-Histidinal + NADH + H+ (R03012, EC 1.1.1.23). Catalysed by histidinol dehydrogenase: hisD (CKJ54_13875).
(10) L-Histidinal <=> L-Histidine. L-Histidinal + H2O + NAD+ <=> L-Histidine + NADH + H+ (R01163, EC 1.1.1.23). Catalysed by histidinol dehydrogenase: hisD.

[C5 isoprenoid biosynthesis, non-mevalonate pathway (module M00096, complete in this genome)]
(1) D-Glyceraldehyde 3-phosphate + Pyruvate <=> 1-Deoxy-D-xylulose 5-phosphate. Pyruvate + D-Glyceraldehyde 3-phosphate <=> 1-Deoxy-D-xylulose 5-phosphate + CO2 (R05636, EC 2.2.1.7). Catalysed by 1-deoxy-D-xylulose-5-phosphate synthase: dxs (CKJ54_15930).
(2) 1-Deoxy-D-xylulose 5-phosphate <=> 2-C-Methyl-D-erythritol 4-phosphate. 2-C-Methyl-D-erythritol 4-phosphate + NADP+ <=> 1-Deoxy-D-xylulose 5-phosphate + NADPH + H+ (R05688, EC 1.1.1.267). Catalysed by 1-deoxy-D-xylulose-5-phosphate reductoisomerase: CKJ54_16815.
(3) 2-C-Methyl-D-erythritol 4-phosphate <=> 4-(Cytidine 5'-diphospho)-2-C-methyl-D-erythritol. 2-C-Methyl-D-erythritol 4-phosphate + CTP <=> 4-(Cytidine 5'-diphospho)-2-C-methyl-D-erythritol + Diphosphate (R05633, EC 2.7.7.60). Catalysed by 2-C-methyl-D-erythritol 4-phosphate cytidylyltransferase: CKJ54_02330.
(4) 4-(Cytidine 5'-diphospho)-2-C-methyl-D-erythritol <=> 2-Phospho-4-(cytidine 5'-diphospho)-2-C-methyl-D-erythritol. 4-(Cytidine 5'-diphospho)-2-C-methyl-D-erythritol + ATP <=> 2-Phospho-4-(cytidine 5'-diphospho)-2-C-methyl-D-erythritol + ADP (R05634, EC 2.7.1.148). Catalysed by 4-diphosphocytidyl-2-C-methyl-D-erythritol kinase: CKJ54_05105.
(5) 2-Phospho-4-(cytidine 5'-diphospho)-2-C-methyl-D-erythritol <=> 2-C-Methyl-D-erythritol 2,4-cyclodiphosphate. 2-Phospho-4-(cytidine 5'-diphospho)-2-C-methyl-D-erythritol <=> 2-C-Methyl-D-erythritol 2,4-cyclodiphosphate + CMP (R05637, EC 4.6.1.12). Catalysed by 2-C-methyl-D-erythritol 2,4-cyclodiphosphate synthase: CKJ54_02335.
(6) 2-C-Methyl-D-erythritol 2,4-cyclodiphosphate <=> 1-Hydroxy-2-methyl-2-butenyl 4-diphosphate. 2-C-Methyl-D-erythritol 2,4-cyclodiphosphate + 2 Reduced ferredoxin <=> 1-Hydroxy-2-methyl-2-butenyl 4-diphosphate + H2O + 2 Oxidized ferredoxin (R08689, EC 1.17.7.1). Catalysed by (E)-4-hydroxy-3-methylbut-2-enyl-diphosphate synthase: CKJ54_16805. Alternatively: 1-Hydroxy-2-methyl-2-butenyl 4-diphosphate + H2O + Oxidized flavodoxin <=> 2-C-Methyl-D-erythritol 2,4-cyclodiphosphate + Reduced flavodoxin (R10859, EC 1.17.7.3). Catalysed by (E)-4-hydroxy-3-methylbut-2-enyl-diphosphate synthase: CKJ54_16805.
(7) 1-Hydroxy-2-methyl-2-butenyl 4-diphosphate <=> Isopentenyl diphosphate. 1-Hydroxy-2-methyl-2-butenyl 4-diphosphate + 2 Reduced ferredoxin + 2 H+ <=> Isopentenyl diphosphate + 2 Oxidized ferredoxin + H2O (R05884, EC 1.17.7.4). Catalysed by 4-hydroxy-3-methylbut-2-en-1-yl diphosphate reductase: CKJ54_05540.
(8) Isopentenyl diphosphate <=> Dimethylallyl diphosphate (R01123, EC 5.3.3.2). Catalysed by isopentenyl-diphosphate Delta-isomerase: CKJ54_17660.

[Glyoxylate cycle (module M00012, complete in this genome)]
(1) Acetyl-CoA + Oxaloacetate <=> Citrate. Citrate + CoA <=> Acetyl-CoA + H2O + Oxaloacetate (R00351, EC 2.3.3.1). Catalysed by citrate synthase: CKJ54_01430, CKJ54_04400, CKJ54_04415.
(2) Citrate <=> cis-Aconitate. Citrate <=> cis-Aconitate + H2O (R01325, EC 4.2.1.3). Catalysed by aconitate hydratase: CKJ54_09845, acnA (CKJ54_14440).
(3) cis-Aconitate <=> Isocitrate. Isocitrate <=> cis-Aconitate + H2O (R01900, EC 4.2.1.3). Catalysed by aconitate hydratase: CKJ54_09845, acnA.
(4) Isocitrate <=> Glyoxylate. Isocitrate <=> Succinate + Glyoxylate (R00479, EC 4.1.3.1). Catalysed by isocitrate/methylisocitrate lyase: CKJ54_11815, CKJ54_21760.
(5) Acetyl-CoA + Glyoxylate <=> (S)-Malate. (S)-Malate + CoA <=> Acetyl-CoA + H2O + Glyoxylate (R00472, EC 2.3.3.9). Catalysed by malate synthase: CKJ54_12285.
(6) (S)-Malate <=> Oxaloacetate. (S)-Malate + NAD+ <=> Oxaloacetate + NADH + H+ (R00342, EC 1.1.1.37). Catalysed by malate dehydrogenase: CKJ54_06275.

[Threonine biosynthesis, aspartate => homoserine => threonine (module M00018, complete in this genome)]
(1) L-Aspartate <=> 4-Phospho-L-aspartate. ATP + L-Aspartate <=> ADP + 4-Phospho-L-aspartate (R00480, EC 2.7.2.4). Catalysed by aspartate kinase: CKJ54_01665.
(2) 4-Phospho-L-aspartate <=> L-Aspartate 4-semialdehyde. L-Aspartate 4-semialdehyde + Orthophosphate + NADP+ <=> 4-Phospho-L-aspartate + NADPH + H+ (R02291, EC 1.2.1.11). Catalysed by aspartate-semialdehyde dehydrogenase: CKJ54_01670.
(3) L-Aspartate 4-semialdehyde <=> L-Homoserine. L-Homoserine + NAD+ <=> L-Aspartate 4-semialdehyde + NADH + H+ (R01773, EC 1.1.1.3). Catalysed by homoserine dehydrogenase: CKJ54_06600. Alternatively: L-Homoserine + NADP+ <=> L-Aspartate 4-semialdehyde + NADPH + H+ (R01775, EC 1.1.1.3). Catalysed by homoserine dehydrogenase: CKJ54_06600.
(4) L-Homoserine <=> O-Phospho-L-homoserine. ATP + L-Homoserine <=> ADP + O-Phospho-L-homoserine (R01771, EC 2.7.1.39). Catalysed by homoserine kinase: CKJ54_06610.
(5) O-Phospho-L-homoserine <=> L-Threonine. O-Phospho-L-homoserine + H2O <=> L-Threonine + Orthophosphate (R01466, EC 4.2.3.1). Catalysed by threonine synthase: CKJ54_06605.

[Lycopene biosynthesis, geranylgeranyl-PP => lycopene (module M00097, complete in this genome)]
(1) Geranylgeranyl diphosphate <=> Prephytoene diphosphate. 2 Geranylgeranyl diphosphate <=> Diphosphate + Prephytoene diphosphate (R02065, EC 2.5.1.32). Catalysed by 15-cis-phytoene synthase: CKJ54_17605.
(2) Prephytoene diphosphate <=> 15-cis-Phytoene. Prephytoene diphosphate <=> Diphosphate + 15-cis-Phytoene (R04218, EC 2.5.1.32). Catalysed by 15-cis-phytoene synthase: CKJ54_17605.
(3) 15-cis-Phytoene <=> 15,9'-dicis-Phytofluene. Reaction R09653. No gene is listed for this step.
(4) 15,9'-dicis-Phytofluene <=> 9,15,9'-tricis-zeta-Carotene. Reaction R09654. No gene is listed for this step.
(5) 9,15,9'-tricis-zeta-Carotene <=> 9,9'-dicis-zeta-Carotene. Reaction R09655. No gene is listed for this step.
(6) 9,9'-dicis-zeta-Carotene <=> 7,9,9'-tricis-Neurosporene. Reaction R09656. No gene is listed for this step.
(7) 7,9,9'-tricis-Neurosporene <=> 7,9,7',9'-tetracis-Lycopene. Reaction R09658. No gene is listed for this step.
(8) 7,9,7',9'-tetracis-Lycopene <=> Lycopene. Reaction R07512. No gene is listed for this step.
(9) From the product of step 2: 15-cis-Phytoene <=> all-trans-Phytofluene. 15-cis-Phytoene + Acceptor <=> all-trans-Phytofluene + Reduced acceptor (R09692, EC 1.3.99.28, 1.3.99.29, 1.3.99.31). Catalysed by phytoene desaturase: CKJ54_17600.
(10) all-trans-Phytofluene <=> all-trans-zeta-Carotene. all-trans-Phytofluene + Acceptor <=> all-trans-zeta-Carotene + Reduced acceptor (R04787, EC 1.3.99.28, 1.3.99.29, 1.3.99.31). Catalysed by phytoene desaturase: CKJ54_17600.
(11) all-trans-zeta-Carotene <=> all-trans-Neurosporene. all-trans-zeta-Carotene + Reduced acceptor + Oxygen <=> all-trans-Neurosporene + 2 H2O + Acceptor (R04798, EC 1.3.99.26, 1.3.99.28, 1.3.99.31). Catalysed by phytoene desaturase: CKJ54_17600.
(12) all-trans-Neurosporene <=> Lycopene. all-trans-Neurosporene + Reduced acceptor + Oxygen <=> Lycopene + Acceptor + 2 H2O (R04800, EC 1.3.99.26, 1.3.99.31). Catalysed by phytoene desaturase: CKJ54_17600.

[Pantothenate biosynthesis, valine/L-aspartate => pantothenate (module M00119, complete in this genome)]
(1) L-Valine <=> 3-Methyl-2-oxobutanoic acid. Reaction R01214 (CKJ54_10010), as in step 5 of module M00019.
(2) 3-Methyl-2-oxobutanoic acid <=> 2-Dehydropantoate. 5,10-Methylenetetrahydrofolate + 3-Methyl-2-oxobutanoic acid + H2O <=> Tetrahydrofolate + 2-Dehydropantoate (R01226, EC 2.1.2.11). Catalysed by 3-methyl-2-oxobutanoate hydroxymethyltransferase: panB (CKJ54_09905).
(3) 2-Dehydropantoate <=> (R)-Pantoate. (R)-Pantoate + NADP+ <=> 2-Dehydropantoate + NADPH + H+ (R02472, EC 1.1.1.169). Catalysed by 2-dehydropantoate 2-reductase: CKJ54_15285, CKJ54_21490.
(4) New starting compound: L-Aspartate <=> beta-Alanine. L-Aspartate <=> beta-Alanine + CO2 (R00489, EC 4.1.1.11, 4.1.1.15). Catalysed by aspartate 1-decarboxylase: CKJ54_02240; glutamate decarboxylase: CKJ54_20330.
(5) (R)-Pantoate + beta-Alanine <=> Pantothenate. ATP + (R)-Pantoate + beta-Alanine <=> AMP + Diphosphate + Pantothenate (R02473, EC 6.3.2.1). Catalysed by pantoate--beta-alanine ligase: CKJ54_02235.

[Leucine biosynthesis, 2-oxoisovalerate => 2-oxoisocaproate (module M00432, complete in this genome)]
(1) 3-Methyl-2-oxobutanoic acid + Acetyl-CoA <=> alpha-Isopropylmalate. alpha-Isopropylmalate + CoA <=> Acetyl-CoA + 3-Methyl-2-oxobutanoic acid + H2O (R01213, EC 2.3.3.13). Catalysed by 2-isopropylmalate synthase: leuA (CKJ54_01660).
(2) alpha-Isopropylmalate <=> (2R,3S)-3-Isopropylmalate. alpha-Isopropylmalate <=> 2-Isopropylmaleate + H2O (R03968, EC 4.2.1.33). Catalysed by 3-isopropylmalate/(R)-2-methylmalate dehydratase large subunit: leuC (CKJ54_17320); 3-isopropylmalate/(R)-2-methylmalate dehydratase small subunit: leuD (CKJ54_17315). Then: (2R,3S)-3-Isopropylmalate <=> 2-Isopropylmaleate + H2O (R04001, EC 4.2.1.33). Catalysed by 3-isopropylmalate/(R)-2-methylmalate dehydratase large subunit: leuC; 3-isopropylmalate/(R)-2-methylmalate dehydratase small subunit: leuD.
(3) (2R,3S)-3-Isopropylmalate => 4-Methyl-2-oxopentanoate. (2R,3S)-3-Isopropylmalate + NAD+ <=> (2S)-2-Isopropyl-3-oxosuccinate + NADH + H+ (R04426, EC 1.1.1.85). Catalysed by 3-isopropylmalate dehydrogenase: CKJ54_17365. Then: 4-Methyl-2-oxopentanoate + CO2 <=> (2S)-2-Isopropyl-3-oxosuccinate (R01652). Non-enzymatic.

[dTDP-L-Rha biosynthesis, Glc-1P => dTDP-L-Rha (module M00793, complete in this genome)]
(1) D-Glucose 1-phosphate <=> dTDP-glucose. dTTP + D-Glucose 1-phosphate <=> Diphosphate + dTDP-glucose (R02328, EC 2.7.7.24). Catalysed by glucose-1-phosphate thymidylyltransferase: rfbA (CKJ54_22470).
(2) dTDP-glucose <=> dTDP-4-oxo-6-deoxy-D-glucose. dTDP-glucose <=> dTDP-4-oxo-6-deoxy-D-glucose + H2O (R06513, EC 4.2.1.46). Catalysed by dTDP-glucose 4,6-dehydratase: rfbB (CKJ54_20495), CKJ54_22115.
(3) dTDP-4-oxo-6-deoxy-D-glucose <=> dTDP-4-dehydro-beta-L-rhamnose (R06514, EC 5.1.3.13). Catalysed by dTDP-4-dehydrorhamnose 3,5-epimerase: CKJ54_05055, rfbC (CKJ54_20500).
(4) dTDP-4-dehydro-beta-L-rhamnose <=> dTDP-L-rhamnose. dTDP-L-rhamnose + NADP+ <=> dTDP-4-dehydro-beta-L-rhamnose + NADPH + H+ (R02777, EC 1.1.1.133). Catalysed by dTDP-4-dehydrorhamnose reductase: rfbD (CKJ54_19505).

[C10-C20 isoprenoid biosynthesis, bacteria (module M00364, complete in this genome)]
(1) Dimethylallyl diphosphate + Isopentenyl diphosphate <=> Geranyl diphosphate. Dimethylallyl diphosphate + Isopentenyl diphosphate <=> Diphosphate + Geranyl diphosphate (R01658, EC 2.5.1.1). Catalysed by geranylgeranyl diphosphate synthase, type I: CKJ54_10195, CKJ54_17595.
(2) Geranyl diphosphate + Isopentenyl diphosphate <=> trans,trans-Farnesyl diphosphate. Geranyl diphosphate + Isopentenyl diphosphate <=> Diphosphate + trans,trans-Farnesyl diphosphate (R02003, EC 2.5.1.10). Catalysed by geranylgeranyl diphosphate synthase, type I: CKJ54_10195, CKJ54_17595.
(3) trans,trans-Farnesyl diphosphate + Isopentenyl diphosphate <=> Geranylgeranyl diphosphate. trans,trans-Farnesyl diphosphate + Isopentenyl diphosphate <=> Diphosphate + Geranylgeranyl diphosphate (R02061, EC 2.5.1.29). Catalysed by geranylgeranyl diphosphate synthase, type I: CKJ54_10195, CKJ54_17595.

[Ergothioneine biosynthesis, bacteria, histidine => ergothioneine (module M01062, complete in this genome)]
(1) L-Glutamate + L-Cysteine => gamma-L-Glutamyl-L-cysteine. ATP + L-Glutamate + L-Cysteine <=> ADP + Orthophosphate + gamma-L-Glutamyl-L-cysteine (R00894, EC 6.3.2.2). Catalysed by glutamate---cysteine ligase: egtA (CKJ54_01700).
(2) New starting compound: L-Histidine => Hercynine. L-Histidine + 3 S-Adenosyl-L-methionine + H+ <=> Hercynine + 3 S-Adenosyl-L-homocysteine (R01169, EC 2.1.1.44). Catalysed by L-histidine Nalpha-methyltransferase: egtD (CKJ54_01715).
(3) gamma-L-Glutamyl-L-cysteine + Hercynine => gamma-L-Glutamyl-S-(hercyn-2-yl)-L-cysteine S-oxide. Hercynine + gamma-L-Glutamyl-L-cysteine + Oxygen <=> gamma-L-Glutamyl-S-(hercyn-2-yl)-L-cysteine S-oxide + H2O (R11013, EC 1.14.99.50). Catalysed by gamma-glutamyl hercynylcysteine S-oxide synthase: CKJ54_01705.
(4) gamma-L-Glutamyl-S-(hercyn-2-yl)-L-cysteine S-oxide => S-(Hercyn-2-yl)-L-cysteine S-oxide. gamma-L-Glutamyl-S-(hercyn-2-yl)-L-cysteine S-oxide + H2O <=> S-(Hercyn-2-yl)-L-cysteine S-oxide + L-Glutamate (R11021, EC 3.5.1.118). Catalysed by gamma-glutamyl hercynylcysteine S-oxide hydrolase: egtC (CKJ54_01710).
(5) S-(Hercyn-2-yl)-L-cysteine S-oxide => Ergothioneine. S-(Hercyn-2-yl)-L-cysteine S-oxide + Reduced acceptor <=> Ergothioneine + Pyruvate + Ammonia + Acceptor (R11023, EC 4.4.1.36). Catalysed by hercynylcysteine S-oxide lyase: egtE (CKJ54_01720).

[Cysteine biosynthesis, serine => cysteine (module M00021, complete in this genome)]
(1) L-Serine <=> O-Acetyl-L-serine. L-Serine + Acetyl-CoA <=> O-Acetyl-L-serine + CoA (R00586, EC 2.3.1.30). Catalysed by serine O-acetyltransferase: cysE (CKJ54_08840).
(2) O-Acetyl-L-serine + Hydrogen sulfide <=> L-Cysteine. O-Acetyl-L-serine + Hydrogen sulfide <=> L-Cysteine + Acetate (R00897, EC 2.5.1.47). Catalysed by cysteine synthase: CKJ54_01880, cysK (CKJ54_08845).

[Heme biosynthesis, plants and bacteria, glutamate => heme (module M00121, partly present)]
(1) L-Glutamate <=> L-Glutamyl-tRNA(Glu). tRNA(Glu) + L-Glutamate + ATP <=> L-Glutamyl-tRNA(Glu) + Diphosphate + AMP (R05578, EC 6.1.1.17). Catalysed by glutamyl-tRNA synthetase: CKJ54_17345.
(2) L-Glutamyl-tRNA(Glu) <=> (S)-4-Amino-5-oxopentanoate. L-Glutamyl-tRNA(Glu) + NADPH + H+ <=> (S)-4-Amino-5-oxopentanoate + tRNA(Glu) + NADP+ (R04109, EC 1.2.1.70). Catalysed by glutamyl-tRNA reductase: CKJ54_21550.
(3) (S)-4-Amino-5-oxopentanoate <=> 5-Aminolevulinate. 5-Aminolevulinate <=> (S)-4-Amino-5-oxopentanoate (R02272, EC 5.4.3.8). Catalysed by glutamate-1-semialdehyde 2,1-aminomutase: hemL (CKJ54_21475).
(4) 5-Aminolevulinate <=> Porphobilinogen. 2 5-Aminolevulinate <=> Porphobilinogen + 2 H2O (R00036, EC 4.2.1.24). Catalysed by porphobilinogen synthase: CKJ54_21535.
(5) Porphobilinogen <=> Hydroxymethylbilane. 4 Porphobilinogen + H2O <=> Hydroxymethylbilane + 4 Ammonia (R00084, EC 2.5.1.61). Catalysed by hydroxymethylbilane synthase: CKJ54_21545.
(6) Hydroxymethylbilane <=> Uroporphyrinogen III. Hydroxymethylbilane <=> Uroporphyrinogen III + H2O (R03165, EC 4.2.1.75). Catalysed by uroporphyrinogen-III synthase: CKJ54_22915; uroporphyrinogen III methyltransferase / synthase: CKJ54_21540.
(7) Uroporphyrinogen III <=> Coproporphyrinogen III. Uroporphyrinogen III <=> Coproporphyrinogen III + 4 CO2 (R03197, EC 4.1.1.37). Catalysed by uroporphyrinogen decarboxylase: CKJ54_15910.
(8) Coproporphyrinogen III <=> Protoporphyrinogen IX. Reaction R03220 or R06895. No gene is listed for this step.
(9) Protoporphyrinogen IX <=> Protoporphyrin. Protoporphyrinogen IX + 3 Oxygen <=> Protoporphyrin + 3 Hydrogen peroxide (R03222, EC 1.3.3.4). Catalysed by protoporphyrinogen/coproporphyrinogen III oxidase: CKJ54_15905.
(10) Protoporphyrin <=> Heme. Protoporphyrin + Fe2+ <=> Heme + 2 H+ (R00310, EC 4.98.1.1). Catalysed by protoporphyrin/coproporphyrin ferrochelatase: CKJ54_14390.

[Riboflavin biosynthesis, plants and bacteria, GTP => riboflavin/FMN/FAD (module M00125, partly present)]
(1) GTP <=> 2,5-Diamino-6-(5-phospho-D-ribosylamino)pyrimidin-4(3H)-one. GTP + 4 H2O <=> Formate + 2,5-Diamino-6-(5-phospho-D-ribosylamino)pyrimidin-4(3H)-one + 2 Orthophosphate (R00425, EC 3.5.4.25). Catalysed by 3,4-dihydroxy 2-butanone 4-phosphate synthase / GTP cyclohydrolase II: CKJ54_14945.
(2) 2,5-Diamino-6-(5-phospho-D-ribosylamino)pyrimidin-4(3H)-one <=> 5-Amino-6-(5'-phosphoribosylamino)uracil. 2,5-Diamino-6-(5-phospho-D-ribosylamino)pyrimidin-4(3H)-one + H2O <=> 5-Amino-6-(5'-phosphoribosylamino)uracil + Ammonia (R03459, EC 3.5.4.26). Catalysed by diaminohydroxyphosphoribosylaminopyrimidine deaminase / 5-amino-6-(5-phosphoribosylamino)uracil reductase: ribD (CKJ54_14965).
(3) 5-Amino-6-(5'-phosphoribosylamino)uracil <=> 5-Amino-6-(5'-phospho-D-ribitylamino)uracil. 5-Amino-6-(5'-phospho-D-ribitylamino)uracil + NADP+ <=> 5-Amino-6-(5'-phosphoribosylamino)uracil + NADPH + H+ (R03458, EC 1.1.1.193). Catalysed by diaminohydroxyphosphoribosylaminopyrimidine deaminase / 5-amino-6-(5-phosphoribosylamino)uracil reductase: ribD.
(4) 5-Amino-6-(5'-phospho-D-ribitylamino)uracil <=> 5-Amino-6-(1-D-ribitylamino)uracil. Reaction R07280. No gene is listed for this step.
(5) New starting compound: D-Ribulose 5-phosphate <=> L-3,4-Dihydroxybutan-2-one 4-phosphate. D-Ribulose 5-phosphate <=> L-3,4-Dihydroxybutan-2-one 4-phosphate + Formate (R07281, EC 4.1.99.12). Catalysed by 3,4-dihydroxy 2-butanone 4-phosphate synthase / GTP cyclohydrolase II: CKJ54_14945.
(6) 5-Amino-6-(1-D-ribitylamino)uracil + L-3,4-Dihydroxybutan-2-one 4-phosphate <=> 6,7-Dimethyl-8-(D-ribityl)lumazine. 5-Amino-6-(1-D-ribitylamino)uracil + L-3,4-Dihydroxybutan-2-one 4-phosphate <=> 6,7-Dimethyl-8-(D-ribityl)lumazine + 2 H2O + Orthophosphate (R04457, EC 2.5.1.78). Catalysed by 6,7-dimethyl-8-ribityllumazine synthase: CKJ54_14940.
(7) 6,7-Dimethyl-8-(D-ribityl)lumazine <=> Riboflavin. 2 6,7-Dimethyl-8-(D-ribityl)lumazine <=> Riboflavin + 5-Amino-6-(1-D-ribitylamino)uracil (R00066, EC 2.5.1.9). Catalysed by riboflavin synthase: CKJ54_14950.
(8) Riboflavin <=> FMN. ATP + Riboflavin <=> ADP + FMN (R00549, EC 2.7.1.26). Catalysed by riboflavin kinase / FMN adenylyltransferase: ribF (CKJ54_16480).
(9) FMN <=> FAD. ATP + FMN <=> Diphosphate + FAD (R00161, EC 2.7.7.2). Catalysed by riboflavin kinase / FMN adenylyltransferase: ribF.

[Menaquinone biosynthesis, chorismate (+ polyprenyl-PP) => menaquinol (module M00116, partly present)]
(1) Chorismate <=> Isochorismate (R01717, EC 5.4.4.2). Catalysed by isochorismate synthase: CKJ54_19060.
(2) Isochorismate <=> 2-Succinyl-5-enolpyruvyl-6-hydroxy-3-cyclohexene-1-carboxylate. Isochorismate + 2-Oxoglutarate <=> 2-Succinyl-5-enolpyruvyl-6-hydroxy-3-cyclohexene-1-carboxylate + CO2 (R08165, EC 2.2.1.9). Catalysed by 2-succinyl-5-enolpyruvyl-6-hydroxy-3-cyclohexene-1-carboxylate synthase: CKJ54_21305.
(3) 2-Succinyl-5-enolpyruvyl-6-hydroxy-3-cyclohexene-1-carboxylate <=> (1R,6R)-6-Hydroxy-2-succinylcyclohexa-2,4-diene-1-carboxylate. Reaction R08166. No gene is listed for this step.
(4) (1R,6R)-6-Hydroxy-2-succinylcyclohexa-2,4-diene-1-carboxylate <=> 2-Succinylbenzoate. 2-Succinylbenzoate + H2O <=> (1R,6R)-6-Hydroxy-2-succinylcyclohexa-2,4-diene-1-carboxylate (R04031, EC 4.2.1.113). Catalysed by o-succinylbenzoate synthase: CKJ54_21315.
(5) 2-Succinylbenzoate <=> 2-Succinylbenzoyl-CoA. ATP + 2-Succinylbenzoate + CoA <=> AMP + Diphosphate + 2-Succinylbenzoyl-CoA (R04030, EC 6.2.1.26). Catalysed by o-succinylbenzoate---CoA ligase: CKJ54_21385.
(6) 2-Succinylbenzoyl-CoA <=> 1,4-Dihydroxy-2-naphthoyl-CoA. 2-Succinylbenzoyl-CoA <=> 1,4-Dihydroxy-2-naphthoyl-CoA + H2O (R07263, EC 4.1.3.36). Catalysed by naphthoate synthase: CKJ54_21355.
(7) 1,4-Dihydroxy-2-naphthoyl-CoA <=> 1,4-Dihydroxy-2-naphthoate. 1,4-Dihydroxy-2-naphthoyl-CoA + H2O <=> 1,4-Dihydroxy-2-naphthoate + CoA (R07262, EC 3.1.2.28). Catalysed by 1,4-dihydroxy-2-naphthoyl-CoA hydrolase: CKJ54_12225.
(8) 1,4-Dihydroxy-2-naphthoate + all-trans-Polyprenyl diphosphate <=> Demethylmenaquinol. all-trans-Polyprenyl diphosphate + 1,4-Dihydroxy-2-naphthoate <=> Demethylmenaquinol + Diphosphate + CO2 (R10757, EC 2.5.1.74). Catalysed by 1,4-dihydroxy-2-naphthoate polyprenyltransferase: CKJ54_21425.
(9) Demethylmenaquinol <=> Menaquinol. Demethylmenaquinol + S-Adenosyl-L-methionine <=> Menaquinol + S-Adenosyl-L-homocysteine (R09736, EC 2.1.1.163). Catalysed by demethylmenaquinone methyltransferase / 2-methoxy-6-polyprenyl-1,4-benzoquinol methylase: CKJ54_21285.

[Lysine biosynthesis, DAP aminotransferase pathway, aspartate => lysine (module M00527, partly present)]
(1) L-Aspartate <=> 4-Phospho-L-aspartate. Reaction R00480 (CKJ54_01665), as in step 1 of module M00018.
(2) 4-Phospho-L-aspartate <=> L-Aspartate 4-semialdehyde. Reaction R02291 (CKJ54_01670), as in step 2 of module M00018.
(3) L-Aspartate 4-semialdehyde <=> (2S,4S)-4-Hydroxy-2,3,4,5-tetrahydrodipicolinate. L-Aspartate 4-semialdehyde + Pyruvate <=> (2S,4S)-4-Hydroxy-2,3,4,5-tetrahydrodipicolinate + H2O (R10147, EC 4.3.3.7). Catalysed by 4-hydroxy-tetrahydrodipicolinate synthase: CKJ54_06995, CKJ54_15300, dapA (CKJ54_16255).
(4) (2S,4S)-4-Hydroxy-2,3,4,5-tetrahydrodipicolinate <=> 2,3,4,5-Tetrahydrodipicolinate. 2,3,4,5-Tetrahydrodipicolinate + NAD+ + H2O <=> (2S,4S)-4-Hydroxy-2,3,4,5-tetrahydrodipicolinate + NADH + H+ (R04198, EC 1.17.1.8). Catalysed by 4-hydroxy-tetrahydrodipicolinate reductase: CKJ54_16345, CKJ54_16415. Alternatively: 2,3,4,5-Tetrahydrodipicolinate + NADP+ + H2O <=> (2S,4S)-4-Hydroxy-2,3,4,5-tetrahydrodipicolinate + NADPH + H+ (R04199, EC 1.17.1.8). Catalysed by 4-hydroxy-tetrahydrodipicolinate reductase: CKJ54_16345, CKJ54_16415.
(5) 2,3,4,5-Tetrahydrodipicolinate <=> LL-2,6-Diaminoheptanedioate. Reaction R07613. No gene is listed for this step.
(6) LL-2,6-Diaminoheptanedioate <=> meso-2,6-Diaminoheptanedioate (R02735, EC 5.1.1.7). Catalysed by diaminopimelate epimerase: CKJ54_16125.
(7) meso-2,6-Diaminoheptanedioate <=> L-Lysine. meso-2,6-Diaminoheptanedioate <=> L-Lysine + CO2 (R00451, EC 4.1.1.20). Catalysed by diaminopimelate decarboxylase: lysA (CKJ54_05165), lysA (CKJ54_06595).

[Shikimate pathway, phosphoenolpyruvate + erythrose-4P => chorismate (module M00022, partly present)]
(1) Phosphoenolpyruvate + D-Erythrose 4-phosphate <=> 2-Dehydro-3-deoxy-D-arabino-heptonate 7-phosphate. Phosphoenolpyruvate + D-Erythrose 4-phosphate + H2O <=> 2-Dehydro-3-deoxy-D-arabino-heptonate 7-phosphate + Orthophosphate (R01826, EC 2.5.1.54). Catalysed by 3-deoxy-7-phosphoheptulonate synthase: CKJ54_08645, CKJ54_10175.
(2) 2-Dehydro-3-deoxy-D-arabino-heptonate 7-phosphate <=> 3-Dehydroquinate. 2-Dehydro-3-deoxy-D-arabino-heptonate 7-phosphate <=> 3-Dehydroquinate + Orthophosphate (R03083, EC 4.2.3.4). Catalysed by 3-dehydroquinate synthase: CKJ54_15170.
(3) 3-Dehydroquinate <=> 3-Dehydroshikimate. 3-Dehydroquinate <=> 3-Dehydroshikimate + H2O (R03084, EC 4.2.1.10). Catalysed by 3-dehydroquinate dehydratase II: aroQ (CKJ54_15165).
(4) 3-Dehydroshikimate <=> Shikimate. Reaction R02413. No gene is listed for this step.
(5) Shikimate <=> Shikimate 3-phosphate. ATP + Shikimate <=> ADP + Shikimate 3-phosphate (R02412, EC 2.7.1.71). Catalysed by shikimate kinase: CKJ54_15175.
(6) Shikimate 3-phosphate <=> 5-O-(1-Carboxyvinyl)-3-phosphoshikimate. Phosphoenolpyruvate + Shikimate 3-phosphate <=> Orthophosphate + 5-O-(1-Carboxyvinyl)-3-phosphoshikimate (R03460, EC 2.5.1.19). Catalysed by 3-phosphoshikimate 1-carboxyvinyltransferase: aroA (CKJ54_19160).
(7) 5-O-(1-Carboxyvinyl)-3-phosphoshikimate <=> Chorismate. 5-O-(1-Carboxyvinyl)-3-phosphoshikimate <=> Chorismate + Orthophosphate (R01714, EC 4.2.3.5). Catalysed by chorismate synthase: CKJ54_15180.

[Tryptophan biosynthesis, chorismate => tryptophan (module M00023, partly present)]
(1) Chorismate <=> Anthranilate. Chorismate + Ammonia <=> Anthranilate + Pyruvate + H2O (R00985, EC 4.1.3.27). Catalysed by anthranilate synthase component I: CKJ54_13825. Alternatively: Chorismate + L-Glutamine <=> Anthranilate + Pyruvate + L-Glutamate (R00986, EC 4.1.3.27). Catalysed by anthranilate synthase component I: CKJ54_13825.
(2) Anthranilate <=> N-(5-Phospho-D-ribosyl)anthranilate. N-(5-Phospho-D-ribosyl)anthranilate + Diphosphate <=> Anthranilate + 5-Phospho-alpha-D-ribose 1-diphosphate (R01073, EC 2.4.2.18). Catalysed by anthranilate phosphoribosyltransferase: trpD (CKJ54_10100).
(3) N-(5-Phospho-D-ribosyl)anthranilate <=> 1-(2-Carboxyphenylamino)-1-deoxy-D-ribulose 5-phosphate (R03509, EC 5.3.1.24). Catalysed by phosphoribosyl isomerase A: CKJ54_13855.
(4) 1-(2-Carboxyphenylamino)-1-deoxy-D-ribulose 5-phosphate <=> Indoleglycerol phosphate. 1-(2-Carboxyphenylamino)-1-deoxy-D-ribulose 5-phosphate <=> Indoleglycerol phosphate + CO2 + H2O (R03508, EC 4.1.1.48). Catalysed by indole-3-glycerol phosphate synthase: CKJ54_13815.
(5) Indoleglycerol phosphate <=> L-Tryptophan. L-Serine + Indoleglycerol phosphate <=> L-Tryptophan + D-Glyceraldehyde 3-phosphate + H2O (R02722, EC 4.2.1.20). Catalysed by tryptophan synthase alpha chain: CKJ54_13805; tryptophan synthase beta chain: trpB (CKJ54_13810).

[Trehalose biosynthesis, D-glucose-1P => trehalose (module M00565, partly present)]
(1) D-Glucose 1-phosphate <=> ADP-glucose. ATP + D-Glucose 1-phosphate <=> Diphosphate + ADP-glucose (R00948, EC 2.7.7.27). Catalysed by glucose-1-phosphate adenylyltransferase: glgC (CKJ54_06160).
(2) ADP-glucose <=> Amylose. Reaction R02421. No gene is listed for this step.
(3) Amylose <=> Starch (R02110, EC 2.4.1.18). Catalysed by 1,4-alpha-glucan branching enzyme: CKJ54_06800; 1,4-alpha-glucan branching enzyme: CKJ54_17560.
(4) Starch <=> Maltodextrin. Starch + n H2O <=> (n+1) Maltodextrin (R11261, EC 3.2.1.68). Catalysed by isoamylase: glgX (CKJ54_13995), glgX (CKJ54_18735).
(5) Maltodextrin <=> 1-alpha-D-[(1->4)-alpha-D-Glucosyl](n-1)-alpha-D-glucopyranoside (R01824, EC 5.4.99.15). Catalysed by (1->4)-alpha-D-glucan 1-alpha-D-glucosylmutase: treY (CKJ54_14000).
(6) 1-alpha-D-[(1->4)-alpha-D-Glucosyl](n-1)-alpha-D-glucopyranoside <=> alpha,alpha-Trehalose. 1-alpha-D-[(1->4)-alpha-D-Glucosyl](n-1)-alpha-D-glucopyranoside + H2O <=> alpha,alpha-Trehalose + Maltodextrin (R11256, EC 3.2.1.141). Catalysed by maltooligosyltrehalose trehalohydrolase: treZ (CKJ54_14005).

[Ornithine-ammonia cycle (module M00978, partly present)]
(1) Ammonia <=> L-Glutamine. ATP + L-Glutamate + Ammonia <=> ADP + Orthophosphate + L-Glutamine (R00253, EC 6.3.1.2). Catalysed by glutamine synthetase: glnA (CKJ54_09920), glnA (CKJ54_09945), CKJ54_12020, CKJ54_16770.
(2) L-Glutamine <=> Carbamoyl phosphate. 2 ATP + L-Glutamine + HCO3- + H2O <=> 2 ADP + Orthophosphate + L-Glutamate + Carbamoyl phosphate (R00575, EC 6.3.5.5). Catalysed by carbamoyl-phosphate synthase large subunit: carB (CKJ54_15055); carbamoyl-phosphate synthase small subunit: CKJ54_15060.
